A KEGG organism pathway
Organism: Diaphorobacter sp. JS3051 (Prokaryotes > Bacteria > Betaproteobacteria > Diaphorobacter)
Projected from a reference pathway through KEGG orthologs, so not all of it need apply to this organism.
Only part of this genome's gene assignments is listed here.

Reaction sequence 1 (genes listed for only part of it)
Step 1: UDP => dUDP. Reaction R02018.
Step 2: dUDP <=> dUTP. ATP + dUDP <=> ADP + dUTP (R02331, EC 2.7.4.6). Catalysed by nucleoside-diphosphate kinase: ndk (I3K84_18350).
Step 3: dUTP => dUMP. dUTP + H2O <=> dUMP + Diphosphate (R02100, EC 3.6.1.23). Catalysed by dUTP diphosphatase: dut (I3K84_17520).
Step 4: dUMP => dTMP. Reaction R02101 or R06613.
Step 5: dTMP => dTDP. Reaction R02094.
Step 6: dTDP <=> dTTP. ATP + dTDP <=> ADP + dTTP (R02093, EC 2.7.4.6). Catalysed by nucleoside-diphosphate kinase: ndk.

Reaction sequence 2 (genes listed for only part of it)
Step 1: UMP <=> UDP. ATP + UMP <=> ADP + UDP (R00158, EC 2.7.4.22). Catalysed by uridylate kinase: I3K84_06435.
Step 2: UDP <=> UTP. ATP + UDP <=> ADP + UTP (R00156, EC 2.7.4.6). Catalysed by nucleoside-diphosphate kinase: ndk.
Step 3: UTP => CTP. Reaction R00571 or R00573.
Step 4: CTP <=> CDP. ATP + CDP <=> ADP + CTP (R00570, EC 2.7.4.6). Catalysed by nucleoside-diphosphate kinase: ndk.

Further reactions
- L-Glutamine => Carbamoyl phosphate. 2 ATP + L-Glutamine + HCO3- + H2O <=> 2 ADP + Orthophosphate + L-Glutamate + Carbamoyl phosphate (R00575, EC 6.3.5.5). Catalysed by carbamoyl-phosphate synthase large subunit: carB (I3K84_05535); carbamoyl-phosphate synthase small subunit: carA (I3K84_05545).
- N-Carbamoyl-L-aspartate <=> (S)-Dihydroorotate. (S)-Dihydroorotate + H2O <=> N-Carbamoyl-L-aspartate (R01993, EC 3.5.2.3). Catalysed by dihydroorotase: pyrC (I3K84_15505), I3K84_16750.
- Orotate + 5-Phospho-alpha-D-ribose 1-diphosphate <=> Orotidine 5'-phosphate. Orotidine 5'-phosphate + Diphosphate <=> Orotate + 5-Phospho-alpha-D-ribose 1-diphosphate (R01870, EC 2.4.2.10). Catalysed by orotate phosphoribosyltransferase: pyrE (I3K84_11865).
- Orotidine 5'-phosphate => UMP. Orotidine 5'-phosphate <=> UMP + CO2 (R00965, EC 4.1.1.23). Catalysed by orotidine-5'-phosphate decarboxylase: pyrF (I3K84_13815).
- Uracil => UMP. UMP + Diphosphate <=> Uracil + 5-Phospho-alpha-D-ribose 1-diphosphate (R00966, EC 2.4.2.9). Catalysed by uracil phosphoribosyltransferase: upp (I3K84_04880); pyrimidine operon attenuation protein / uracil phosphoribosyltransferase: pyrR (I3K84_16740).
- UMP => Uridine. UMP + H2O <=> Uridine + Orthophosphate (R00963, EC 3.1.3.5). Catalysed by 5'/3'-nucleotidase: surE (I3K84_18320).
- dUMP => Deoxyuridine. dUMP + H2O <=> Deoxyuridine + Orthophosphate (R02102, EC 3.1.3.5). Catalysed by 5'/3'-nucleotidase: surE.
- dTMP => Thymidine. dTMP + H2O <=> Thymidine + Orthophosphate (R01569, EC 3.1.3.5). Catalysed by 5'/3'-nucleotidase: surE.
- dTTP => dTMP. dTTP + H2O <=> dTMP + Diphosphate (R11323, EC 3.6.1.-). Catalysed by nucleoside triphosphate pyrophosphatase: maf (I3K84_04825).
- UTP => UMP. UTP + H2O <=> UMP + Diphosphate (R00662, EC 3.6.1.-). Catalysed by nucleoside triphosphate pyrophosphatase: maf.
- CTP => CMP. CTP + H2O <=> CMP + Diphosphate (R00515, EC 3.6.1.-). Catalysed by nucleoside triphosphate pyrophosphatase: maf.
- CMP => Cytidine. CMP + H2O <=> Cytidine + Orthophosphate (R00511, EC 3.1.3.5). Catalysed by 5'/3'-nucleotidase: surE.
- dCDP <=> dCTP. ATP + dCDP <=> ADP + dCTP (R02326, EC 2.7.4.6). Catalysed by nucleoside-diphosphate kinase: ndk.
- dCMP => Deoxycytidine. dCMP + H2O <=> Deoxycytidine + Orthophosphate (R01664, EC 3.1.3.5). Catalysed by 5'/3'-nucleotidase: surE.
- 2'-Deoxy-5-hydroxymethylcytidine-5'-diphosphate => 2'-Deoxy-5-hydroxymethylcytidine-5'-triphosphate. 2'-Deoxy-5-hydroxymethylcytidine-5'-diphosphate + ATP <=> 2'-Deoxy-5-hydroxymethylcytidine-5'-triphosphate + ADP (R00139, EC 2.7.4.6). Catalysed by nucleoside-diphosphate kinase: ndk.
- 3'-UMP => Uridine. 3'-UMP + H2O <=> Uridine + Orthophosphate (R01877, EC 3.1.3.6). Catalysed by 5'/3'-nucleotidase: surE.
- 3'-CMP => Cytidine. 3'-CMP + H2O <=> Cytidine + Orthophosphate (R02370, EC 3.1.3.6). Catalysed by 5'/3'-nucleotidase: surE.

The pathway described above: Pyrimidine metabolism - Diaphorobacter sp. JS3051
KEGG pathway dis00240
Class: Metabolism > Nucleotide metabolism

Modules complete in this genome
- Pyrimidine deoxyribonucleotide biosynthesis, UDP => dTTP (M00938)
